A KEGG organism pathway
Organism: Yersinia pseudotuberculosis PB1/+ (serotype 1B) (Prokaryotes > Bacteria > Enterobacteria > Yersinia)
Derived from the reference map by orthology, which does not show that the pathway is active here.

[Reaction sequence 1]
Step 1: 5-Phospho-alpha-D-ribose 1-diphosphate + L-Glutamine => 5-Phosphoribosylamine. 5-Phosphoribosylamine + Diphosphate + L-Glutamate <=> L-Glutamine + 5-Phospho-alpha-D-ribose 1-diphosphate + H2O (R01072, EC 2.4.2.14). Catalysed by amidophosphoribosyltransferase: YPTS_2707.
Step 2: 5-Phosphoribosylamine => 5'-Phosphoribosylglycinamide. ATP + 5-Phosphoribosylamine + Glycine <=> ADP + Orthophosphate + 5'-Phosphoribosylglycinamide (R04144, EC 6.3.4.13). Catalysed by phosphoribosylamine---glycine ligase: YPTS_0320.
Step 3: 5'-Phosphoribosylglycinamide => 5'-Phosphoribosyl-N-formylglycinamide. 10-Formyltetrahydrofolate + 5'-Phosphoribosylglycinamide <=> Tetrahydrofolate + 5'-Phosphoribosyl-N-formylglycinamide (R04325, EC 2.1.2.2). Catalysed by phosphoribosylglycinamide formyltransferase 1: YPTS_2901. Alternatively: Formate + ATP + 5'-Phosphoribosylglycinamide <=> ADP + Orthophosphate + 5'-Phosphoribosyl-N-formylglycinamide (R06974, EC 6.3.1.21). Catalysed by phosphoribosylglycinamide formyltransferase 2: YPTS_1775.
Step 4: 5'-Phosphoribosyl-N-formylglycinamide => 2-(Formamido)-N1-(5'-phosphoribosyl)acetamidine. ATP + 5'-Phosphoribosyl-N-formylglycinamide + L-Glutamine + H2O <=> ADP + Orthophosphate + 2-(Formamido)-N1-(5'-phosphoribosyl)acetamidine + L-Glutamate (R04463, EC 6.3.5.3). Catalysed by phosphoribosylformylglycinamidine synthase: YPTS_2990.
Step 5: 2-(Formamido)-N1-(5'-phosphoribosyl)acetamidine => Aminoimidazole ribotide. ATP + 2-(Formamido)-N1-(5'-phosphoribosyl)acetamidine <=> ADP + Orthophosphate + Aminoimidazole ribotide (R04208, EC 6.3.3.1). Catalysed by phosphoribosylformylglycinamidine cyclo-ligase: YPTS_2900.
Step 6: Aminoimidazole ribotide => 5-Carboxyamino-1-(5-phospho-D-ribosyl)imidazole. ATP + Aminoimidazole ribotide + HCO3- <=> ADP + Orthophosphate + 5-Carboxyamino-1-(5-phospho-D-ribosyl)imidazole (R07404, EC 6.3.4.18). Catalysed by 5-(carboxyamino)imidazole ribonucleotide synthase: YPTS_1079.
Step 7: 5-Carboxyamino-1-(5-phospho-D-ribosyl)imidazole <=> 1-(5-Phospho-D-ribosyl)-5-amino-4-imidazolecarboxylate (R07405, EC 5.4.99.18). Catalysed by 5-(carboxyamino)imidazole ribonucleotide mutase: YPTS_1080.
Step 8: 1-(5-Phospho-D-ribosyl)-5-amino-4-imidazolecarboxylate <=> 1-(5'-Phosphoribosyl)-5-amino-4-(N-succinocarboxamide)-imidazole. ATP + 1-(5-Phospho-D-ribosyl)-5-amino-4-imidazolecarboxylate + L-Aspartate <=> ADP + Orthophosphate + 1-(5'-Phosphoribosyl)-5-amino-4-(N-succinocarboxamide)-imidazole (R04591, EC 6.3.2.6). Catalysed by phosphoribosylaminoimidazole-succinocarboxamide synthase: YPTS_2887.
Step 9: 1-(5'-Phosphoribosyl)-5-amino-4-(N-succinocarboxamide)-imidazole <=> 1-(5'-Phosphoribosyl)-5-amino-4-imidazolecarboxamide. 1-(5'-Phosphoribosyl)-5-amino-4-(N-succinocarboxamide)-imidazole <=> Fumarate + 1-(5'-Phosphoribosyl)-5-amino-4-imidazolecarboxamide (R04559, EC 4.3.2.2). Catalysed by adenylosuccinate lyase: YPTS_2515.
Step 10: 1-(5'-Phosphoribosyl)-5-amino-4-imidazolecarboxamide => 1-(5'-Phosphoribosyl)-5-formamido-4-imidazolecarboxamide. 10-Formyltetrahydrofolate + 1-(5'-Phosphoribosyl)-5-amino-4-imidazolecarboxamide <=> Tetrahydrofolate + 1-(5'-Phosphoribosyl)-5-formamido-4-imidazolecarboxamide (R04560, EC 2.1.2.3). Catalysed by phosphoribosylaminoimidazolecarboxamide formyltransferase / IMP cyclohydrolase: YPTS_0321.
Step 11: 1-(5'-Phosphoribosyl)-5-formamido-4-imidazolecarboxamide <=> IMP. IMP + H2O <=> 1-(5'-Phosphoribosyl)-5-formamido-4-imidazolecarboxamide (R01127, EC 3.5.4.10). Catalysed by phosphoribosylaminoimidazolecarboxamide formyltransferase / IMP cyclohydrolase: YPTS_0321.

[Reaction sequence 2]
Step 1: IMP => Xanthosine 5'-phosphate. IMP + NAD+ + H2O <=> Xanthosine 5'-phosphate + NADH + H+ (R01130, EC 1.1.1.205). Catalysed by IMP dehydrogenase: YPTS_2941.
Step 2: Xanthosine 5'-phosphate => GMP. ATP + Xanthosine 5'-phosphate + Ammonia <=> AMP + Diphosphate + GMP (R01230, EC 6.3.5.2). Catalysed by GMP synthase (glutamine-hydrolysing): YPTS_2940. Alternatively: ATP + Xanthosine 5'-phosphate + L-Glutamine + H2O <=> AMP + Diphosphate + GMP + L-Glutamate (R01231, EC 6.3.5.2). Catalysed by GMP synthase (glutamine-hydrolysing): YPTS_2940.
Step 3: GMP <=> GDP. ATP + GMP <=> ADP + GDP (R00332, EC 2.7.4.8). Catalysed by guanylate kinase: YPTS_0038.
Step 4: GDP <=> GTP. ATP + GDP <=> ADP + GTP (R00330, EC 2.7.4.6). Catalysed by nucleoside-diphosphate kinase: YPTS_2954.

[Reaction sequence 3]
Step 1: IMP => N6-(1,2-Dicarboxyethyl)-AMP. GTP + IMP + L-Aspartate <=> GDP + Orthophosphate + N6-(1,2-Dicarboxyethyl)-AMP (R01135, EC 6.3.4.4). Catalysed by adenylosuccinate synthase: YPTS_0459.
Step 2: N6-(1,2-Dicarboxyethyl)-AMP => AMP. N6-(1,2-Dicarboxyethyl)-AMP <=> Fumarate + AMP (R01083, EC 4.3.2.2). Catalysed by adenylosuccinate lyase: YPTS_2515.
Step 3: AMP <=> ADP. ATP + AMP <=> 2 ADP (R00127, EC 2.7.4.3). Catalysed by adenylate kinase: YPTS_1039.
Step 4: ADP <=> ATP. ATP + NDP <=> ADP + Nucleoside triphosphate (R00331, EC 2.7.4.6). Catalysed by nucleoside-diphosphate kinase: YPTS_2954.

[Reaction sequence 4]
Step 1: ADP => dADP. dADP + Thioredoxin disulfide + H2O <=> Thioredoxin + ADP (R02017, EC 1.17.4.1). Catalysed by ribonucleoside-diphosphate reductase alpha chain: YPTS_1341, YPTS_3074; ribonucleoside-diphosphate reductase beta chain: YPTS_1340, YPTS_3075.
Step 2: dADP <=> dATP. ATP + dADP <=> ADP + dATP (R01137, EC 2.7.4.6). Catalysed by nucleoside-diphosphate kinase: YPTS_2954.
Step 3: New starting compound: GDP => dGDP. dGDP + Thioredoxin disulfide + H2O <=> GDP + Thioredoxin (R02019, EC 1.17.4.1). Catalysed by ribonucleoside-diphosphate reductase alpha chain: YPTS_1341, YPTS_3074; ribonucleoside-diphosphate reductase beta chain: YPTS_1340, YPTS_3075.
Step 4: dGDP <=> dGTP. ATP + dGDP <=> ADP + dGTP (R01857, EC 2.7.4.6). Catalysed by nucleoside-diphosphate kinase: YPTS_2954.
Step 5: New starting compound: CDP => dCDP. dCDP + Thioredoxin disulfide + H2O <=> Thioredoxin + CDP (R02024, EC 1.17.4.1). Catalysed by ribonucleoside-diphosphate reductase alpha chain: YPTS_1341, YPTS_3074; ribonucleoside-diphosphate reductase beta chain: YPTS_1340, YPTS_3075.
Step 6: dCDP => dCTP. ATP + dCDP <=> ADP + dCTP (R02326, EC 2.7.4.6). Catalysed by nucleoside-diphosphate kinase: YPTS_2954.
Step 7: New starting compound: UDP => dUDP. dUDP + Thioredoxin disulfide + H2O <=> Thioredoxin + UDP (R02018, EC 1.17.4.1). Catalysed by ribonucleoside-diphosphate reductase alpha chain: YPTS_1341, YPTS_3074; ribonucleoside-diphosphate reductase beta chain: YPTS_1340, YPTS_3075.
Step 8: dUDP => dUTP. ATP + dUDP <=> ADP + dUTP (R02331, EC 2.7.4.6). Catalysed by nucleoside-diphosphate kinase: YPTS_2954.

[Reaction sequence 5 (genes listed for only part of it)]
Step 1: AMP => IMP. Reaction R00181. No gene is listed for this step.
Step 2: IMP => Inosine. IMP + H2O <=> Inosine + Orthophosphate (R01126, EC 3.1.3.5, 3.1.3.-). Catalysed by 5'-nucleotidase: YPTS_1174; 5'/3'-nucleotidase: YPTS_0807; GMP/IMP 5'-nucleotidase: YPTS_3955.
Step 3: From the substrate of step 1: AMP => Adenosine. AMP + H2O <=> Adenosine + Orthophosphate (R00183, EC 3.1.3.5). Catalysed by 5'-nucleotidase: YPTS_1174; 5'/3'-nucleotidase: YPTS_0807.
Step 4: Adenosine => Inosine. Adenosine + H2O <=> Inosine + Ammonia (R01560, EC 3.5.4.4). Catalysed by adenosine deaminase: YPTS_2250; purine-nucleoside/S-methyl-5'-thioadenosine phosphorylase / adenosine deaminase: YPTS_0886.
Step 5: Inosine <=> Hypoxanthine. Inosine + Orthophosphate <=> Hypoxanthine + alpha-D-Ribose 1-phosphate (R01863, EC 2.4.2.1). Catalysed by purine-nucleoside phosphorylase: YPTS_1281; purine-nucleoside phosphorylase: YPTS_0606; purine-nucleoside/S-methyl-5'-thioadenosine phosphorylase / adenosine deaminase: YPTS_0886; purine/pyrimidine-nucleoside phosphorylase: YPTS_0953.
Step 6: Hypoxanthine => Xanthine. Reaction R01768 or R01769. No gene is listed for this step.
Step 7: Xanthine => Urate. Reaction R02103 or R02107. No gene is listed for this step.

[Reaction sequence 6 (genes listed for only part of it)]
Step 1: GMP => Guanosine. GMP + H2O <=> Guanosine + Orthophosphate (R01227, EC 3.1.3.5, 3.1.3.-). Catalysed by 5'-nucleotidase: YPTS_1174; 5'/3'-nucleotidase: YPTS_0807; GMP/IMP 5'-nucleotidase: YPTS_3955.
Step 2: Guanosine <=> Guanine. Guanosine + Orthophosphate <=> Guanine + alpha-D-Ribose 1-phosphate (R02147, EC 2.4.2.1). Catalysed by purine-nucleoside phosphorylase: YPTS_1281; purine-nucleoside phosphorylase: YPTS_0606; purine-nucleoside/S-methyl-5'-thioadenosine phosphorylase / adenosine deaminase: YPTS_0886; purine/pyrimidine-nucleoside phosphorylase: YPTS_0953.
Step 3: Guanine => Xanthine. Reaction R01676. No gene is listed for this step.
Step 4: Xanthine => Urate. Reaction R02103 or R02107. No gene is listed for this step.

[Further reactions]
(S)-Allantoin <=> Allantoate. (S)-Allantoin + H2O <=> Allantoate (R02425, EC 3.5.2.5). Catalysed by allantoinase: YPTS_3080.
D-Ribose 5-phosphate => 5-Phospho-alpha-D-ribose 1-diphosphate. ATP + D-Ribose 5-phosphate <=> AMP + 5-Phospho-alpha-D-ribose 1-diphosphate (R01049, EC 2.7.6.1). Catalysed by ribose-phosphate pyrophosphokinase: YPTS_2058.
1-(5'-Phosphoribosyl)-5-amino-4-imidazolecarboxamide <=> 5-Amino-4-imidazolecarboxyamide. 1-(5'-Phosphoribosyl)-5-amino-4-imidazolecarboxamide + Diphosphate <=> 5-Amino-4-imidazolecarboxyamide + 5-Phospho-alpha-D-ribose 1-diphosphate (R04378, EC 2.4.2.7). Catalysed by adenine phosphoribosyltransferase: YPTS_1034, YPTS_4072.
AMP => Adenine. AMP + H2O <=> Adenine + D-Ribose 5-phosphate (R00182, EC 3.2.2.4). Catalysed by AMP nucleosidase: YPTS_2289; pyrimidine/purine-5'-nucleotide nucleosidase: YPTS_3134.
Hypoxanthine => IMP. IMP + Diphosphate <=> Hypoxanthine + 5-Phospho-alpha-D-ribose 1-diphosphate (R01132, EC 2.4.2.8). Catalysed by hypoxanthine phosphoribosyltransferase: YPTS_0754.
Adenine <=> Deoxyadenosine. Deoxyadenosine + Orthophosphate <=> Adenine + 2-Deoxy-D-ribose 1-phosphate (R02557, EC 2.4.2.1). Catalysed by purine-nucleoside phosphorylase: YPTS_1281; purine-nucleoside phosphorylase: YPTS_0606.
dAMP <=> dADP. ATP + dAMP <=> ADP + dADP (R01547, EC 2.7.4.3). Catalysed by adenylate kinase: YPTS_1039.
dAMP <=> Deoxyadenosine. dAMP + H2O <=> Deoxyadenosine + Orthophosphate (R02088, EC 3.1.3.5, 3.1.3.89). Catalysed by 5'-nucleotidase: YPTS_1174; 5'/3'-nucleotidase: YPTS_0807; 5'-deoxynucleotidase: YPTS_2685.
Deoxyadenosine => Deoxyinosine. Deoxyadenosine + H2O <=> Deoxyinosine + Ammonia (R02556, EC 3.5.4.4). Catalysed by adenosine deaminase: YPTS_2250.
Deoxyinosine <=> Hypoxanthine. Deoxyinosine + Orthophosphate <=> Hypoxanthine + 2-Deoxy-D-ribose 1-phosphate (R02748, EC 2.4.2.1). Catalysed by purine-nucleoside phosphorylase: YPTS_1281; purine-nucleoside phosphorylase: YPTS_0606.
AMP <=> Adenine. AMP + Diphosphate <=> Adenine + 5-Phospho-alpha-D-ribose 1-diphosphate (R00190, EC 2.4.2.7). Catalysed by adenine phosphoribosyltransferase: YPTS_1034, YPTS_4072.
Inosine <=> IMP. ATP + Inosine <=> ADP + IMP (R01131, EC 2.7.1.73). Catalysed by inosine kinase: YPTS_1061.
Adenosine <=> Adenine. Adenosine + Orthophosphate <=> Adenine + alpha-D-Ribose 1-phosphate (R01561, EC 2.4.2.1). Catalysed by purine-nucleoside phosphorylase: YPTS_1281; purine-nucleoside phosphorylase: YPTS_0606; purine-nucleoside/S-methyl-5'-thioadenosine phosphorylase / adenosine deaminase: YPTS_0886; purine/pyrimidine-nucleoside phosphorylase: YPTS_0953.
Xanthine => Xanthosine 5'-phosphate. Xanthosine 5'-phosphate + Diphosphate <=> Xanthine + 5-Phospho-alpha-D-ribose 1-diphosphate (R02142, EC 2.4.2.22, 2.4.2.8). Catalysed by hypoxanthine phosphoribosyltransferase: YPTS_0754; xanthine phosphoribosyltransferase: YPTS_0943.
Xanthosine 5'-phosphate => Xanthosine. Xanthosine 5'-phosphate + H2O <=> Xanthosine + Orthophosphate (R02719, EC 3.1.3.5). Catalysed by 5'-nucleotidase: YPTS_1174; 5'/3'-nucleotidase: YPTS_0807.
Xanthosine <=> Xanthine. Xanthosine + Orthophosphate <=> Xanthine + alpha-D-Ribose 1-phosphate (R02297, EC 2.4.2.1). Catalysed by purine-nucleoside phosphorylase: YPTS_1281; purine-nucleoside phosphorylase: YPTS_0606; purine/pyrimidine-nucleoside phosphorylase: YPTS_0953.
Allantoate => (S)-Ureidoglycine. Allantoate + H2O <=> (S)-Ureidoglycine + Ammonia + CO2 (R02423, EC 3.5.3.9). Catalysed by allantoate deiminase: YPTS_0912.
Urea => HCO3- + Ammonia. Urea + 2 H2O <=> HCO3- + 2 Ammonia (R13420, EC 3.5.1.5). Catalysed by urease subunit alpha: YPTS_3058; urease subunit beta: YPTS_3059; urease subunit gamma: YPTS_3060.
Oxalureate => Oxamate + Carbamoyl phosphate. Carbamoyl phosphate + Oxamate <=> Orthophosphate + Oxalureate (R02937, EC 2.1.3.5). Catalysed by oxamate carbamoyltransferase: YPTS_0904.
(S)-Ureidoglycine => Glycine + Oxalureate. (S)-Ureidoglycine + Glyoxylate <=> Glycine + Oxalureate (R10908, EC 2.6.1.112). Catalysed by (S)-ureidoglycine---glyoxylate transaminase: YPTS_0911.
P1,P4-Bis(5'-adenosyl)tetraphosphate => ADP. P1,P4-Bis(5'-adenosyl)tetraphosphate + H2O <=> 2 ADP (R00125, EC 3.6.1.41). Catalysed by bis(5'-nucleosyl)-tetraphosphatase (symmetrical): YPTS_0654.
ATP => AMP. ATP + H2O <=> AMP + Diphosphate (R00087, EC 3.6.1.9). Catalysed by nucleoside triphosphate diphosphatase: YPTS_0786.
ATP => 3',5'-Cyclic AMP. ATP <=> 3',5'-Cyclic AMP + Diphosphate (R00089, EC 4.6.1.1). Catalysed by adenylate cyclase, class 1: YPTS_0197; adenylate cyclase, class 2: YPTS_1307.
3',5'-Cyclic AMP => AMP. 3',5'-Cyclic AMP + H2O <=> AMP (R00191, EC 3.1.4.17, 3.1.4.53). Catalysed by 3',5'-cyclic-nucleotide phosphodiesterase: YPTS_3026; 3',5'-cyclic-AMP phosphodiesterase: YPTS_3538.
ATP => dATP. ATP + Formate <=> dATP + CO2 + H2O (R11634, EC 1.1.98.6). Catalysed by ribonucleoside-triphosphate reductase (formate): YPTS_0550.
GMP => IMP. IMP + Ammonia + NADP+ <=> GMP + NADPH + H+ (R01134, EC 1.7.1.7). Catalysed by GMP reductase: YPTS_0732.
GMP <=> Guanosine. ATP + Guanosine <=> ADP + GMP (R01228, EC 2.7.1.73). Catalysed by inosine kinase: YPTS_1061.
Guanine => GMP. GMP + Diphosphate <=> Guanine + 5-Phospho-alpha-D-ribose 1-diphosphate (R01229, EC 2.4.2.22, 2.4.2.8). Catalysed by hypoxanthine phosphoribosyltransferase: YPTS_0754; xanthine phosphoribosyltransferase: YPTS_0943.
dGTP => dGMP. dGTP + H2O <=> dGMP + Diphosphate (R01855, EC 3.6.1.-). Catalysed by XTP/dITP diphosphohydrolase: YPTS_3351.
dGMP <=> Deoxyguanosine. dGMP + H2O <=> Deoxyguanosine + Orthophosphate (R01968, EC 3.1.3.5, 3.1.3.89). Catalysed by 5'-nucleotidase: YPTS_1174; 5'/3'-nucleotidase: YPTS_0807; 5'-deoxynucleotidase: YPTS_2685.
dGMP <=> dGDP. ATP + dGMP <=> ADP + dGDP (R02090, EC 2.7.4.8). Catalysed by guanylate kinase: YPTS_0038.
N6-Succino-2-amino-2'-deoxyadenylate => dZMP. N6-Succino-2-amino-2'-deoxyadenylate <=> dZMP + Fumarate (R12851, EC 4.3.2.2). Catalysed by adenylosuccinate lyase: YPTS_2515.
dZMP => dZDP. dZMP + ATP <=> dZDP + ADP (R12852, EC 2.7.4.8). Catalysed by guanylate kinase: YPTS_0038.
dZDP => dZTP. dZDP + ATP <=> dZTP + ADP (R12853, EC 2.7.4.6). Catalysed by nucleoside-diphosphate kinase: YPTS_2954.
Deoxyguanosine <=> Guanine. Deoxyguanosine + Orthophosphate <=> Guanine + 2-Deoxy-D-ribose 1-phosphate (R01969, EC 2.4.2.1). Catalysed by purine-nucleoside phosphorylase: YPTS_1281; purine-nucleoside phosphorylase: YPTS_0606.
dGTP => Deoxyguanosine. dGTP + H2O <=> Deoxyguanosine + Triphosphate (R01856, EC 3.1.5.1). Catalysed by dGTPase: YPTS_0781.
GTP => GMP. GTP + H2O <=> GMP + Diphosphate (R00426, EC 3.6.1.9). Catalysed by nucleoside triphosphate diphosphatase: YPTS_0786.
GTP => Guanosine 3'-diphosphate 5'-triphosphate. ATP + GTP <=> AMP + Guanosine 3'-diphosphate 5'-triphosphate (R00429, EC 2.7.6.5). Catalysed by GTP pyrophosphokinase: YPTS_0785; GTP diphosphokinase / guanosine-3',5'-bis(diphosphate) 3'-diphosphatase: YPTS_0036.
Guanosine 3'-diphosphate 5'-triphosphate <=> Guanosine 3',5'-bis(diphosphate). Guanosine 3'-diphosphate 5'-triphosphate + H2O <=> Guanosine 3',5'-bis(diphosphate) + Orthophosphate (R03409, EC 3.6.1.11, 3.6.1.40). Catalysed by exopolyphosphatase / guanosine-5'-triphosphate,3'-diphosphate pyrophosphatase: YPTS_0176, YPTS_2908.
Guanosine 3',5'-bis(diphosphate) <=> GDP. Guanosine 3',5'-bis(diphosphate) + H2O <=> GDP + Diphosphate (R00336, EC 3.1.7.2). Catalysed by GTP diphosphokinase / guanosine-3',5'-bis(diphosphate) 3'-diphosphatase: YPTS_0036.
GTP => 3',5'-Cyclic GMP. GTP <=> 3',5'-Cyclic GMP + Diphosphate (R00434, EC 4.6.1.1). Catalysed by adenylate cyclase, class 1: YPTS_0197; adenylate cyclase, class 2: YPTS_1307.
3',5'-Cyclic GMP => GMP. 3',5'-Cyclic GMP + H2O <=> GMP (R01234, EC 3.1.4.17). Catalysed by 3',5'-cyclic-nucleotide phosphodiesterase: YPTS_3026.
GTP => dGTP. GTP + Formate <=> dGTP + CO2 + H2O (R11633, EC 1.1.98.6). Catalysed by ribonucleoside-triphosphate reductase (formate): YPTS_0550.
ITP => IDP. ITP + H2O <=> IDP + Orthophosphate (R00719, EC 3.6.1.73). Catalysed by inosine/xanthosine triphosphatase: YPTS_0619.
IDP <=> ITP. ATP + IDP <=> ADP + ITP (R00722, EC 2.7.4.6). Catalysed by nucleoside-diphosphate kinase: YPTS_2954.
ITP => IMP. ITP + H2O <=> IMP + Diphosphate (R00720, EC 3.6.1.66). Catalysed by XTP/dITP diphosphohydrolase: YPTS_3351; nucleoside triphosphate diphosphatase: YPTS_0786.
ADP-ribose => D-Ribose 5-phosphate. ADP-ribose + H2O <=> AMP + D-Ribose 5-phosphate (R01054, EC 3.6.1.13, 3.6.1.-). Catalysed by ADP-ribose diphosphatase: YPTS_3540; ADP compounds hydrolase: YPTS_3952.
alpha-D-Ribose 1-phosphate <=> D-Ribose 5-phosphate (R01057, EC 5.4.2.2, 5.4.2.7). Catalysed by phosphoglucomutase: YPTS_3039; phosphopentomutase: YPTS_0605.
XTP => Xanthosine 5'-phosphate. XTP + H2O <=> Xanthosine 5'-phosphate + Diphosphate (R02720, EC 3.6.1.66). Catalysed by XTP/dITP diphosphohydrolase: YPTS_3351.
dIDP <=> dITP. ATP + dIDP <=> ADP + dITP (R03530, EC 2.7.4.6). Catalysed by nucleoside-diphosphate kinase: YPTS_2954.
dITP => 2'-Deoxyinosine 5'-phosphate. dITP + H2O <=> 2'-Deoxyinosine 5'-phosphate + Diphosphate (R03531, EC 3.6.1.66). Catalysed by XTP/dITP diphosphohydrolase: YPTS_3351.
2',3'-Cyclic AMP => 3'-AMP. 2',3'-Cyclic AMP + H2O <=> 3'-AMP (R03537, EC 3.1.4.16). Catalysed by 2',3'-cyclic-nucleotide 2'-phosphodiesterase / 3'-nucleotidase: YPTS_0476.
3'-AMP => Adenosine. 3'-AMP + H2O <=> Adenosine + Orthophosphate (R01562, EC 3.1.3.6). Catalysed by 2',3'-cyclic-nucleotide 2'-phosphodiesterase / 3'-nucleotidase: YPTS_0476; 5'/3'-nucleotidase: YPTS_0807.
2',3'-Cyclic GMP => Guanosine 3'-phosphate. 2',3'-Cyclic GMP + H2O <=> Guanosine 3'-phosphate (R05135, EC 3.1.4.16). Catalysed by 2',3'-cyclic-nucleotide 2'-phosphodiesterase / 3'-nucleotidase: YPTS_0476.
Guanosine 3'-phosphate => Guanosine. Guanosine 3'-phosphate + H2O <=> Guanosine + Orthophosphate (R02148, EC 3.1.3.6). Catalysed by 2',3'-cyclic-nucleotide 2'-phosphodiesterase / 3'-nucleotidase: YPTS_0476; 5'/3'-nucleotidase: YPTS_0807.
Sulfate => Adenylyl sulfate. ATP + Sulfate <=> Diphosphate + Adenylyl sulfate (R00529, EC 2.7.7.4). Catalysed by sulfate adenylyltransferase subunit 1: YPTS_0800; sulfate adenylyltransferase subunit 2: YPTS_0799.
Adenylyl sulfate => 3'-Phosphoadenylyl sulfate. ATP + Adenylyl sulfate <=> ADP + 3'-Phosphoadenylyl sulfate (R00509, EC 2.7.1.25). Catalysed by adenylylsulfate kinase: YPTS_0801.

This pathway is Purine metabolism - Yersinia pseudotuberculosis PB1/+ (serotype 1B).
KEGG pathway ypb00230
Class: Metabolism > Nucleotide metabolism

[Modules complete in this genome]
De novo purine biosynthesis, PRPP + glutamine => IMP (M00048)
Adenine ribonucleotide biosynthesis, IMP => ADP,ATP (M00049)
Guanine ribonucleotide biosynthesis, IMP => GDP,GTP (M00050)
Deoxyribonucleotide biosynthesis, ADP/GDP/CDP/UDP => dATP/dGTP/dCTP/dUTP (M00053)
PRPP biosynthesis, ribose-5P => PRPP (M00005)
